A KEGG organism pathway
Organism: Actinomyces capricornis (Prokaryotes > Bacteria > Actinomycetota > Actinomyces) (part 5 of 5)
Derived from the reference map by orthology, which does not show that the pathway is active here.

Further reactions:
Cellodextrin <=> Cellobiose. Cellodextrin + (n-2) H2O <=> (n-2) D-Glucose + Cellobiose (R02887, EC 3.2.1.21). Catalysed by beta-glucosidase: MANAM107_13870.
beta-D-Glucoside <=> D-Glucose. beta-D-Glucoside + H2O <=> D-Glucose + ROH (R03527, EC 3.2.1.21). Catalysed by beta-glucosidase: MANAM107_13870.
UDP-glucose <=> alpha,alpha-Trehalose. UDP-glucose + D-Glucose <=> alpha,alpha-Trehalose + UDP (R11306, EC 2.4.1.245). Catalysed by trehalose synthase: MANAM107_14720.
O-Succinyl-L-homoserine <=> 2-Oxobutanoate. O-Succinyl-L-homoserine + H2O <=> 2-Oxobutanoate + Succinate + Ammonia (R00999, EC 2.5.1.48). Catalysed by cystathionine gamma-synthase: metB.
O-Succinyl-L-homoserine <=> L-Homocysteine. O-Succinyl-L-homoserine + Hydrogen sulfide <=> L-Homocysteine + Succinate (R01288, EC 2.5.1.48). Catalysed by cystathionine gamma-synthase: metB.
3-Hydroxyanthranilate <=> Cinnavalininate. 2 3-Hydroxyanthranilate + 4 Oxygen <=> Cinnavalininate + 2 Superoxide + 2 Hydrogen peroxide + 2 H+ (R02670, EC 1.11.1.6). Catalysed by catalase: MANAM107_01360.
Nicotinate D-ribonucleotide <=> Nicotinate. Nicotinate D-ribonucleotide + Diphosphate + ADP + Orthophosphate <=> Nicotinate + 5-Phospho-alpha-D-ribose 1-diphosphate + ATP + H2O + H+ (R01724, EC 6.3.4.21). Catalysed by nicotinate phosphoribosyltransferase: MANAM107_19740.
Nicotinate <=> Nicotinamide. Nicotinamide + H2O <=> Nicotinate + Ammonia (R01268, EC 3.5.1.19). Catalysed by nicotinamidase/pyrazinamidase: pncA (MANAM107_08010).
Nicotinate D-ribonucleotide <=> Deamino-NAD+. Deamino-NAD+ + H2O <=> AMP + Nicotinate D-ribonucleotide (R03004, EC 3.6.1.22). Catalysed by NAD+ diphosphatase: MANAM107_03090.
Nicotinate D-ribonucleotide <=> Nicotinate D-ribonucleoside. Nicotinate D-ribonucleotide + H2O <=> Nicotinate D-ribonucleoside + Orthophosphate (R03346, EC 3.1.3.5). Catalysed by 5'-nucleotidase: MANAM107_14780; 5'-nucleotidase: MANAM107_02280.
Nicotinate D-ribonucleoside <=> Nicotinate. Nicotinate D-ribonucleoside + Orthophosphate <=> Nicotinate + alpha-D-Ribose 1-phosphate + H+ (R02295, EC 2.4.2.1). Catalysed by purine-nucleoside phosphorylase: MANAM107_12440, punA; purine-nucleoside phosphorylase: deoD.
NAD+ <=> NADP+. ATP + NAD+ <=> ADP + NADP+ (R00104, EC 2.7.1.23). Catalysed by NAD+ kinase: ppnK (MANAM107_00310).
NAD+ <=> NADP+. NADPH + NAD+ + H+ <=> NADP+ + NADH + H+ (R13176, EC 7.1.1.1). Catalysed by proton-translocating NAD(P)+ transhydrogenase subunit alpha: pntA (MANAM107_16960); proton-translocating NAD(P)+ transhydrogenase subunit beta: MANAM107_16950.
dGDP <=> dGTP. dGTP + Pyruvate <=> dGDP + Phosphoenolpyruvate (R01858, EC 2.7.1.40). Catalysed by pyruvate kinase: MANAM107_22900.
dGDP <=> dGMP. ATP + dGMP <=> ADP + dGDP (R02090, EC 2.7.4.8). Catalysed by guanylate kinase: gmk.
L-Alanine <=> Pyruvate. L-Alanine + NAD+ + H2O <=> Pyruvate + Ammonia + NADH + H+ (R00396, EC 1.4.1.1). Catalysed by alanine dehydrogenase: ald (MANAM107_05720).
L-Alanine <=> D-Alanine (R00401, EC 5.1.1.1). Catalysed by alanine racemase: alr (MANAM107_17080).
L-Citrulline <=> L-Arginine. L-Arginine + H2O <=> L-Citrulline + Ammonia (R00552, EC 3.5.3.6). Catalysed by arginine deiminase: arcA_1 (MANAM107_23020), arcA_2 (MANAM107_24120).
4-Guanidinobutanoate <=> 4-Aminobutanoate. L-Arginine + 4-Aminobutanoate <=> L-Ornithine + 4-Guanidinobutanoate (R01989, EC 2.1.4.1). Catalysed by glycine amidinotransferase: MANAM107_24090.
Indole <=> L-Tryptophan. L-Serine + Indole <=> L-Tryptophan + H2O (R00674, EC 4.2.1.20). Catalysed by tryptophan synthase alpha chain: trpA; tryptophan synthase beta chain: MANAM107_21410.
Pyridoxamine phosphate <=> Pyridoxamine. ATP + Pyridoxamine <=> ADP + Pyridoxamine phosphate (R02493, EC 2.7.1.35). Catalysed by pyridoxine kinase: MANAM107_10160.
D-Gluconic acid <=> 6-Phospho-D-gluconate. ATP + D-Gluconic acid <=> ADP + 6-Phospho-D-gluconate (R01737, EC 2.7.1.12). Catalysed by gluconokinase: aroK (MANAM107_12050).
O-Phospho-L-serine <=> L-Cysteine. O-Phospho-L-serine + Hydrogen sulfide <=> L-Cysteine + Orthophosphate (R07274, EC 2.5.1.47). Catalysed by cysteine synthase: MANAM107_02650.
Thymine <=> Thymidine. Thymidine + Orthophosphate <=> Thymine + 2-Deoxy-D-ribose 1-phosphate (R01570, EC 2.4.2.4). Catalysed by thymidine phosphorylase: MANAM107_18430.
Thymidine <=> dTMP. ATP + Thymidine <=> ADP + dTMP (R01567, EC 2.7.1.21). Catalysed by thymidine kinase: MANAM107_22550.
dTTP <=> dTMP. dTTP + H2O <=> dTMP + Diphosphate (R11323, EC 3.6.1.-). Catalysed by nucleoside triphosphate pyrophosphatase: MANAM107_05620.
Thymidine <=> dTMP. dTMP + H2O <=> Thymidine + Orthophosphate (R01569, EC 3.1.3.5). Catalysed by 5'-nucleotidase: MANAM107_14780; 5'-nucleotidase: MANAM107_02280.
Biotin <=> Biotinyl-5'-AMP. ATP + Biotin <=> Diphosphate + Biotinyl-5'-AMP (R01074, EC 6.3.4.15). Catalysed by BirA family transcriptional regulator, biotin operon repressor / biotin---[acetyl-CoA-carboxylase] ligase: birA (MANAM107_05610).
Biotinyl-5'-AMP <=> Holo-[carboxylase]. Biotinyl-5'-AMP + Apo-[carboxylase] <=> AMP + Holo-[carboxylase] (R05145, EC 6.3.4.15). Catalysed by BirA family transcriptional regulator, biotin operon repressor / biotin---[acetyl-CoA-carboxylase] ligase: birA.
(S)-Allantoin <=> (R)(-)-Allantoin (R03925, EC 5.1.99.3). Catalysed by allantoin racemase: MANAM107_11580.
HCO3- <=> CO2. HCO3- + H+ <=> CO2 + H2O (R10092, EC 4.2.1.1). Catalysed by carbonic anhydrase: MANAM107_17920.
Allantoate <=> (S)-Ureidoglycine. Allantoate + Orthophosphate <=> (S)-Ureidoglycine + Carbamoyl phosphate (R12703, EC 2.1.3.16). Catalysed by ureidoglycine carbamoyltransferase: MANAM107_11620.
ADP-glucose <=> alpha-Maltose 1-phosphate. ADP-glucose + D-Glucose 1-phosphate <=> ADP + alpha-Maltose 1-phosphate (R11530, EC 2.4.1.342). Catalysed by alpha-maltose-1-phosphate synthase: MANAM107_21900.
alpha-Maltose 1-phosphate <=> Amylose. alpha-Maltose 1-phosphate + Amylose(n) <=> Orthophosphate + Amylose(n+2) (R09994, EC 2.4.99.16). Catalysed by starch synthase (maltosyl-transferring): glgE (MANAM107_03300).
Starch <=> Dextrin. Starch <=> Dextrin + Maltose (R02112, EC 3.2.1.1, 3.2.1.133). Catalysed by cyclomaltodextrinase / maltogenic alpha-amylase / neopullulanase: MANAM107_09300; maltose alpha-D-glucosyltransferase / alpha-amylase: MANAM107_03310.
Cyclomaltodextrin <=> Maltodextrin. Cyclomaltodextrin + H2O <=> Maltodextrin (R03122, EC 3.2.1.54). Catalysed by cyclomaltodextrinase / maltogenic alpha-amylase / neopullulanase: MANAM107_09300.
Maltodextrin <=> Maltose. Maltodextrin + H2O <=> Maltose (R11262, EC 3.2.1.1, 3.2.1.133). Catalysed by cyclomaltodextrinase / maltogenic alpha-amylase / neopullulanase: MANAM107_09300; maltose alpha-D-glucosyltransferase / alpha-amylase: MANAM107_03310.
Maltose <=> D-Glucose. Maltose + H2O <=> 2 D-Glucose (R00028, EC 3.2.1.20). Catalysed by alpha-glucosidase: MANAM107_02460, MANAM107_11750, MANAM107_26050.
Maltose <=> alpha,alpha-Trehalose (R01557, EC 5.4.99.16). Catalysed by maltose alpha-D-glucosyltransferase / alpha-amylase: MANAM107_03310.
Maltose <=> D-Glucose. Amylose + n D-Glucose <=> n Maltose (R05196, EC 2.4.1.25). Catalysed by 4-alpha-glucanotransferase: malQ.
Tetrahydrobiopterin <=> 7,8-Dihydrobiopterin. Tetrahydrobiopterin + NADP+ <=> 7,8-Dihydrobiopterin + NADPH + H+ (R11765, EC 1.5.1.3). Catalysed by dihydrofolate reductase: MANAM107_18890.
L-Ornithine <=> L-Proline. L-Ornithine <=> L-Proline + Ammonia (R00671, EC 4.3.1.12). Catalysed by ornithine cyclodeaminase: MANAM107_02320.
Naringenin <=> Naringenin 7-O-beta-D-glucoside. Naringenin 7-O-beta-D-glucoside + H2O <=> Naringenin + beta-D-Glucose (R13081, EC 3.2.1.21). Catalysed by beta-glucosidase: MANAM107_13870.
(S)-4-Hydroxymandelonitrile <=> Dhurrin. Dhurrin + H2O <=> (S)-4-Hydroxymandelonitrile + beta-D-Glucose (R10035, EC 3.2.1.21). Catalysed by beta-glucosidase: MANAM107_13870.
Galactosylceramide <=> GM4. Galactosylceramide + N-Acetylneuraminate <=> GM4 + H2O (R04018, EC 3.2.1.18). Catalysed by sialidase-1: MANAM107_19550.
Galactosylceramide <=> Sulfatide. Sulfatide + H2O <=> Galactosylceramide + Sulfate (R04856, EC 3.1.6.1). Catalysed by arylsulfatase: MANAM107_25820.
Reduced FMN <=> FMN. Reduced FMN + NADP+ <=> FMN + NADPH + H+ (R05706, EC 1.5.1.38, 1.5.1.39). Catalysed by FMN reductase: MANAM107_03990, MANAM107_17680; FMN reductase [NAD(P)H]: MANAM107_18800.
L-Ribulose 5-phosphate <=> L-Ribulose. ATP + L-Ribulose <=> ADP + L-Ribulose 5-phosphate (R02439, EC 2.7.1.16). Catalysed by L-ribulokinase: araB.
(GalNAc)2 (GlcA)1 (S)2 <=> DWA-2. G12336 + H2O <=> DWA-2 + N-Acetylgalactosamine 4-sulfate (R07825, EC 3.2.1.35). Catalysed by hyaluronoglucosaminidase: MANAM107_03660.
Propanoate <=> Propanoyl-CoA. ATP + Propanoate + CoA <=> AMP + Diphosphate + Propanoyl-CoA (R00925, EC 6.2.1.1). Catalysed by acetyl-CoA synthetase: MANAM107_24420.
Propanoate <=> Propanoyl phosphate. ATP + Propanoate <=> ADP + Propanoyl phosphate (R01353, EC 2.7.2.1). Catalysed by acetate kinase: ack.
D-Tagatose 6-phosphate <=> D-Tagatose 1,6-bisphosphate. D-Tagatose 6-phosphate + ATP <=> D-Tagatose 1,6-bisphosphate + ADP (R03236, EC 2.7.1.11). Catalysed by 6-phosphofructokinase 1: MANAM107_03610; ATP-dependent phosphofructokinase / diphosphate-dependent phosphofructokinase: pfkA.
D-Tagatose 6-phosphate <=> D-Tagatose 1,6-bisphosphate. CTP + D-Tagatose 6-phosphate <=> CDP + D-Tagatose 1,6-bisphosphate (R03237, EC 2.7.1.11). Catalysed by 6-phosphofructokinase 1: MANAM107_03610.
D-Tagatose 6-phosphate <=> D-Tagatose 1,6-bisphosphate. UTP + D-Tagatose 6-phosphate <=> UDP + D-Tagatose 1,6-bisphosphate (R03238, EC 2.7.1.11). Catalysed by 6-phosphofructokinase 1: MANAM107_03610.
D-Tagatose 6-phosphate <=> D-Tagatose 1,6-bisphosphate. ITP + D-Tagatose 6-phosphate <=> IDP + D-Tagatose 1,6-bisphosphate (R03239, EC 2.7.1.11). Catalysed by 6-phosphofructokinase 1: MANAM107_03610.
myo-Inositol 4-phosphate <=> myo-Inositol. myo-Inositol 4-phosphate + H2O <=> myo-Inositol + Orthophosphate (R01186, EC 3.1.3.25). Catalysed by myo-inositol-1(or 4)-monophosphatase: MANAM107_16290.
Glycerone <=> Glycerone phosphate. Phosphoenolpyruvate + Glycerone <=> Pyruvate + Glycerone phosphate (R01012, EC 2.7.1.121). Catalysed by phosphoenolpyruvate---glycerone phosphotransferase subunit DhaK: dhaK (MANAM107_16160); phosphoenolpyruvate---glycerone phosphotransferase subunit DhaL: MANAM107_16170.
Creatinine <=> Creatine. Creatinine + H2O <=> Creatine (R01884, EC 3.5.2.10). Catalysed by creatinine amidohydrolase: MANAM107_24070.
L-Glutamate 5-semialdehyde <=> L-Glutamate. L-Glutamate 5-semialdehyde + NAD+ + H2O <=> L-Glutamate + NADH + H+ (R00245, EC 1.2.1.88). Catalysed by RHH-type transcriptional regulator, proline utilization regulon repressor / proline dehydrogenase / delta 1-pyrroline-5-carboxylate dehydrogenase: MANAM107_21690.
Lactose <=> alpha-D-Glucose + D-Galactose. Lactose + H2O <=> alpha-D-Glucose + D-Galactose (R01678, EC 3.2.1.23). Catalysed by beta-galactosidase: MANAM107_12130, lacZ6 (MANAM107_16220).
Raffinose <=> Sucrose. Raffinose + H2O <=> D-Galactose + Sucrose (R01103, EC 3.2.1.22). Catalysed by alpha-galactosidase: MANAM107_11500, galA (MANAM107_20180).
Raffinose <=> Melibiose. Raffinose + H2O <=> Melibiose + D-Fructose (R02410, EC 3.2.1.26). Catalysed by beta-fructofuranosidase: scrB.
Melibiose <=> D-Glucose. Melibiose + H2O <=> D-Galactose + D-Glucose (R01101, EC 3.2.1.22). Catalysed by alpha-galactosidase: MANAM107_11500, galA.
Stachyose <=> D-Gal alpha 1->6D-Gal alpha 1->6D-Glucose. Stachyose + H2O <=> D-Gal alpha 1->6D-Gal alpha 1->6D-Glucose + D-Fructose (R03635, EC 3.2.1.26). Catalysed by beta-fructofuranosidase: scrB.
D-Gal alpha 1->6D-Gal alpha 1->6D-Glucose <=> D-Galactose. D-Gal alpha 1->6D-Gal alpha 1->6D-Glucose + H2O <=> D-Galactose + Melibiose (R05549, EC 3.2.1.22). Catalysed by alpha-galactosidase: MANAM107_11500, galA.
Raffinose <=> Stachyose. Stachyose + H2O <=> Raffinose + D-Galactose (R03634, EC 3.2.1.22). Catalysed by alpha-galactosidase: MANAM107_11500, galA.
sn-Glycerol 3-phosphate <=> Glycerol. sn-Glycerol 3-phosphate + H2O <=> Glycerol + Orthophosphate (R00841, EC 3.1.3.21). Catalysed by glycerol-1-phosphatase: MANAM107_00330.
sn-Glycerol 3-phosphate <=> Glycerone phosphate. sn-Glycerol 3-phosphate + NAD+ <=> Glycerone phosphate + NADH + H+ (R00842, EC 1.1.1.94). Catalysed by glycerol-3-phosphate dehydrogenase (NAD(P)+): gpsA_1 (MANAM107_10630), gpsA_2 (MANAM107_20500).
sn-Glycerol 3-phosphate <=> Glycerone phosphate. sn-Glycerol 3-phosphate + NADP+ <=> Glycerone phosphate + NADPH + H+ (R00844, EC 1.1.1.94). Catalysed by glycerol-3-phosphate dehydrogenase (NAD(P)+): gpsA_1, gpsA_2.
sn-Glycerol 3-phosphate <=> Glycerol. ATP + Glycerol <=> ADP + sn-Glycerol 3-phosphate (R00847, EC 2.7.1.30). Catalysed by glycerol kinase: glpK (MANAM107_15860).
sn-Glycerol 3-phosphate <=> Glycerone phosphate. sn-Glycerol 3-phosphate + FAD <=> Glycerone phosphate + FADH2 (R00848, EC 1.1.5.3). Catalysed by glycerol-3-phosphate dehydrogenase: MANAM107_15920.
1,2-Diacyl-sn-glycerol <=> Phosphatidate. ATP + 1,2-Diacyl-sn-glycerol <=> ADP + Phosphatidate (R02240, EC 2.7.1.107). Catalysed by diacylglycerol kinase (ATP): MANAM107_25450.
1,2-Diacyl-sn-glycerol <=> 1,2-Diacyl-3-alpha-D-glucosyl-sn-glycerol. UDP-glucose + 1,2-Diacyl-sn-glycerol <=> UDP + 1,2-Diacyl-3-alpha-D-glucosyl-sn-glycerol (R10850, EC 2.4.1.337). Catalysed by 1,2-diacylglycerol 3-alpha-glucosyltransferase: MANAM107_21250.
N-Acetyl-D-glucosamine 6-phosphate <=> D-Glucosamine 6-phosphate. N-Acetyl-D-glucosamine 6-phosphate + H2O <=> D-Glucosamine 6-phosphate + Acetate (R02059, EC 3.5.1.25). Catalysed by N-acetylglucosamine-6-phosphate deacetylase: MANAM107_17910.
N-Acetyl-D-glucosamine 6-phosphate <=> N-Acetyl-D-mannosamine 6-phosphate (R02087, EC 5.1.3.9). Catalysed by N-acylglucosamine-6-phosphate 2-epimerase: nanE (MANAM107_19670).
Lactosylceramide <=> Globotriaosylceramide. H2O + Globotriaosylceramide <=> D-Galactose + Lactosylceramide (R05961, EC 3.2.1.22). Catalysed by alpha-galactosidase: MANAM107_11500, galA.
Globotriaosylceramide <=> Globoside. H2O + Globoside <=> N-Acetyl-D-galactosamine + Globotriaosylceramide (R05963, EC 3.2.1.52). Catalysed by hexosaminidase: MANAM107_16880.
GM3 <=> GM2. GM2 + H2O <=> GM3 + N-Acetyl-D-galactosamine (R06004, EC 3.2.1.52). Catalysed by hexosaminidase: MANAM107_16880.
CDP-diacylglycerol <=> Phosphatidylglycerophosphate. CDP-diacylglycerol + sn-Glycerol 3-phosphate <=> CMP + Phosphatidylglycerophosphate (R01801, EC 2.7.8.5). Catalysed by CDP-diacylglycerol---glycerol-3-phosphate 3-phosphatidyltransferase: MANAM107_00730, pgsA (MANAM107_20070), MANAM107_23290.
Cardiolipin <=> Phosphatidylglycerol. 2 Phosphatidylglycerol <=> Cardiolipin + Glycerol (R07390, EC 2.7.8.-). Catalysed by cardiolipin synthase A/B: MANAM107_13930.
D-Glucose 6-phosphate <=> D-Glucose. ATP + D-Glucose <=> ADP + D-Glucose 6-phosphate (R00299, EC 2.7.1.2). Catalysed by glucokinase: MANAM107_19660, MANAM107_20930.
D-Glucose 6-phosphate <=> D-Fructose 6-phosphate (R00771, EC 5.3.1.9). Catalysed by glucose-6-phosphate isomerase: gpi.
Lactosylceramide <=> Glucosylceramide. Lactosylceramide + H2O <=> Glucosylceramide + D-Galactose (R03355, EC 3.2.1.23). Catalysed by beta-galactosidase: MANAM107_12130, lacZ6.
Lactosylceramide sulfate <=> Gangliotriaosylceramide-II3 sulfate. Gangliotriaosylceramide-II3 sulfate + H2O <=> Lactosylceramide sulfate + N-Acetyl-D-galactosamine (R12963, EC 3.2.1.52). Catalysed by hexosaminidase: MANAM107_16880.
Cys-Gly <=> Glycine + L-Cysteine. Cys-Gly + H2O <=> L-Cysteine + Glycine (R00899, EC 3.4.11.1, 3.4.11.2). Catalysed by leucyl aminopeptidase: pepA (MANAM107_24660); aminopeptidase N: MANAM107_02730, MANAM107_25180.
R-S-Cysteinylglycine <=> S-Substituted L-cysteine. R-S-Cysteinylglycine + H2O <=> S-Substituted L-cysteine + Glycine (R04951, EC 3.4.11.1, 3.4.11.2). Catalysed by leucyl aminopeptidase: pepA; aminopeptidase N: MANAM107_02730, MANAM107_25180.
L-Asparagine <=> L-Aspartate. L-Asparagine + H2O <=> L-Aspartate + Ammonia (R00485, EC 3.5.1.1). Catalysed by L-asparaginase: ansA (MANAM107_13690).
L-Asparagine <=> L-Aspartate. ATP + L-Aspartate + L-Glutamine + H2O <=> AMP + Diphosphate + L-Asparagine + L-Glutamate (R00578, EC 6.3.5.4). Catalysed by asparagine synthase (glutamine-hydrolysing): MANAM107_05360.
ITP <=> IMP. ITP + H2O <=> IMP + Diphosphate (R00720, EC 3.6.1.66). Catalysed by XTP/dITP diphosphohydrolase: MANAM107_19800.
ITP <=> IDP. ATP + IDP <=> ADP + ITP (R00722, EC 2.7.4.6). Catalysed by nucleoside-diphosphate kinase: ndk.
Dolichyl phosphate D-mannose <=> GDP-mannose + Dolichyl phosphate. GDP-mannose + Dolichyl phosphate <=> GDP + Dolichyl phosphate D-mannose (R01009, EC 2.4.1.83). Catalysed by dolichol-phosphate mannosyltransferase: MANAM107_25420.
D-Ribose <=> D-Ribose 5-phosphate. ATP + D-Ribose <=> ADP + D-Ribose 5-phosphate (R01051, EC 2.7.1.15). Catalysed by ribokinase: rbsK (MANAM107_03100).
O-Acetyl-L-homoserine <=> L-Homocysteine. O-Acetyl-L-homoserine + Hydrogen sulfide <=> L-Homocysteine + Acetate (R01287, EC 2.5.1.49). Catalysed by O-acetylhomoserine (thiol)-lyase: MANAM107_15530.
Deoxycytidine <=> dCMP. dCMP + H2O <=> Deoxycytidine + Orthophosphate (R01664, EC 3.1.3.5). Catalysed by 5'-nucleotidase: MANAM107_14780; 5'-nucleotidase: MANAM107_02280.
(R)-S-Lactoylglutathione <=> (R)-Lactate. (R)-S-Lactoylglutathione + H2O <=> Glutathione + (R)-Lactate (R01736, EC 3.1.2.6). Catalysed by hydroxyacylglutathione hydrolase: MANAM107_23510.
O-Acetyl-L-homoserine <=> L-Homoserine. Acetyl-CoA + L-Homoserine <=> CoA + O-Acetyl-L-homoserine (R01776, EC 2.3.1.31). Catalysed by homoserine O-acetyltransferase/O-succinyltransferase: metX.
O-Acetyl-L-homoserine <=> L-Homocysteine. O-Acetyl-L-homoserine + Thiosulfate + Thioredoxin + H+ <=> L-Homocysteine + Sulfite + Thioredoxin disulfide + Acetate (R02026). Catalysed by cystathionine gamma-synthase: metB; O-acetylhomoserine (thiol)-lyase: MANAM107_15530.
Nicotinamide-beta-riboside <=> Nicotinamide. Nicotinamide-beta-riboside + Orthophosphate <=> Nicotinamide + alpha-D-Ribose 1-phosphate (R02294, EC 2.4.2.1). Catalysed by purine-nucleoside phosphorylase: MANAM107_12440, punA; purine-nucleoside phosphorylase: deoD.
Nicotinamide-beta-riboside <=> Nicotinamide D-ribonucleotide. Nicotinamide D-ribonucleotide + H2O <=> Nicotinamide-beta-riboside + Orthophosphate (R02323, EC 3.1.3.5). Catalysed by 5'-nucleotidase: MANAM107_14780; 5'-nucleotidase: MANAM107_02280.
Nicotinamide D-ribonucleotide <=> NAD+. NAD+ + H2O <=> AMP + Nicotinamide D-ribonucleotide (R00103, EC 3.6.1.22). Catalysed by NAD+ diphosphatase: MANAM107_03090.
Nicotinamide D-ribonucleotide <=> NAD+. ATP + Nicotinamide D-ribonucleotide <=> Diphosphate + NAD+ (R00137, EC 2.7.7.18). Catalysed by nicotinate-nucleotide adenylyltransferase: nadD.
Nicotinamide D-ribonucleotide <=> Nicotinate D-ribonucleotide. Nicotinamide D-ribonucleotide + H2O <=> Nicotinate D-ribonucleotide + Ammonia (R02322, EC 3.5.1.42). Catalysed by nicotinamide-nucleotide amidase: MANAM107_20080.
Deoxycytidine <=> Deoxyuridine. Deoxycytidine + H2O <=> Deoxyuridine + Ammonia (R02485, EC 3.5.4.5). Catalysed by cytidine deaminase: MANAM107_18420.
Deoxyuridine <=> dUMP. ATP + Deoxyuridine <=> ADP + dUMP (R02099, EC 2.7.1.21). Catalysed by thymidine kinase: MANAM107_22550.
Deoxyuridine <=> dUMP. dUMP + H2O <=> Deoxyuridine + Orthophosphate (R02102, EC 3.1.3.5). Catalysed by 5'-nucleotidase: MANAM107_14780; 5'-nucleotidase: MANAM107_02280.
Deoxyuridine <=> Uracil. Deoxyuridine + Orthophosphate <=> Uracil + 2-Deoxy-D-ribose 1-phosphate (R02484, EC 2.4.2.4, 2.4.2.1). Catalysed by thymidine phosphorylase: MANAM107_18430; purine-nucleoside phosphorylase: MANAM107_12440, punA; purine-nucleoside phosphorylase: deoD.
(R)-S-Lactoylglutathione <=> Methylglyoxal. (R)-S-Lactoylglutathione <=> Glutathione + Methylglyoxal (R02530, EC 4.4.1.5). Catalysed by lactoylglutathione lyase: MANAM107_18810.
beta-D-Fructose 6-phosphate <=> alpha-D-Glucose 6-phosphate. alpha-D-Glucose 6-phosphate <=> beta-D-Fructose 6-phosphate (R02740, EC 5.3.1.9). Catalysed by glucose-6-phosphate isomerase: gpi.
2-Deoxy-D-ribose 5-phosphate <=> D-Glyceraldehyde 3-phosphate. 2-Deoxy-D-ribose 5-phosphate <=> D-Glyceraldehyde 3-phosphate + Acetaldehyde (R01066, EC 4.1.2.4). Catalysed by deoxyribose-phosphate aldolase: deoC (MANAM107_18480).
2-Deoxy-D-ribose 5-phosphate <=> Deoxyribose. 2-Deoxy-D-ribose 5-phosphate + ADP <=> Deoxyribose + ATP (R02750, EC 2.7.1.15, 2.7.1.229). Catalysed by ribokinase: rbsK.
3-Oxoacyl-[acyl-carrier protein] <=> (3R)-3-Hydroxyacyl-[acyl-carrier protein]. (3R)-3-Hydroxyacyl-[acyl-carrier protein] + NADP+ <=> 3-Oxoacyl-[acyl-carrier protein] + NADPH + H+ (R02767, EC 1.1.1.100). Catalysed by 3-oxoacyl-[acyl-carrier protein] reductase: fabG, MANAM107_21850.
UDP-N-acetylmuramoyl-L-alanine <=> UDP-N-acetylmuramoyl-L-alanyl-D-glutamate. ATP + UDP-N-acetylmuramoyl-L-alanine + D-Glutamate <=> ADP + Orthophosphate + UDP-N-acetylmuramoyl-L-alanyl-D-glutamate (R02783, EC 6.3.2.9). Catalysed by UDP-N-acetylmuramoylalanine--D-glutamate ligase: murD (MANAM107_01120).
UDP-N-acetylmuramoyl-L-alanyl-gamma-D-glutamyl-L-lysine <=> UDPMurNAc(oyl-L-Ala-D-gamma-Glu-L-Lys-D-Ala-D-Ala). ATP + UDP-N-acetylmuramoyl-L-alanyl-gamma-D-glutamyl-L-lysine + D-Alanyl-D-alanine <=> ADP + Orthophosphate + UDPMurNAc(oyl-L-Ala-D-gamma-Glu-L-Lys-D-Ala-D-Ala) (R04573, EC 6.3.2.10). Catalysed by UDP-N-acetylmuramoyl-tripeptide--D-alanyl-D-alanine ligase: murF.
UDPMurNAc(oyl-L-Ala-D-gamma-Glu-L-Lys-D-Ala-D-Ala) <=> MurAc(oyl-L-Ala-D-gamma-Glu-L-Lys-D-Ala-D-Ala)-diphospho-undecaprenol. UDPMurNAc(oyl-L-Ala-D-gamma-Glu-L-Lys-D-Ala-D-Ala) + di-trans,poly-cis-Undecaprenyl phosphate <=> UMP + MurAc(oyl-L-Ala-D-gamma-Glu-L-Lys-D-Ala-D-Ala)-diphospho-undecaprenol (R05629, EC 2.7.8.13). Catalysed by phospho-N-acetylmuramoyl-pentapeptide-transferase: mraY.
MurAc(oyl-L-Ala-D-gamma-Glu-L-Lys-D-Ala-D-Ala)-diphospho-undecaprenol <=> Undecaprenyl-diphospho-N-acetylmuramoyl-(N-acetylglucosamine)-L-alanyl-gamma-D-glutamyl-L-lysyl-D-alanyl-D-alanine. MurAc(oyl-L-Ala-D-gamma-Glu-L-Lys-D-Ala-D-Ala)-diphospho-undecaprenol + UDP-N-acetyl-alpha-D-glucosamine <=> Undecaprenyl-diphospho-N-acetylmuramoyl-(N-acetylglucosamine)-L-alanyl-gamma-D-glutamyl-L-lysyl-D-alanyl-D-alanine + UDP (R05662, EC 2.4.1.227). Catalysed by UDP-N-acetylglucosamine--N-acetylmuramyl-(pentapeptide) pyrophosphoryl-undecaprenol N-acetylglucosamine transferase: murG.
Undecaprenyl-diphospho-N-acetylmuramoyl-(N-acetylglucosamine)-L-alanyl-gamma-D-glutamyl-L-lysyl-D-alanyl-D-alanine <=> Undecaprenyl-diphospho-N-acetylmuramoyl-(N-acetylglucosamine)-L-alanyl-D-isoglutaminyl-L-lysyl-D-alanyl-D-alanine. ATP + Undecaprenyl-diphospho-N-acetylmuramoyl-(N-acetylglucosamine)-L-alanyl-gamma-D-glutamyl-L-lysyl-D-alanyl-D-alanine + Ammonia <=> ADP + Orthophosphate + Undecaprenyl-diphospho-N-acetylmuramoyl-(N-acetylglucosamine)-L-alanyl-D-isoglutaminyl-L-lysyl-D-alanyl-D-alanine (R05030, EC 6.3.5.13). Catalysed by lipid II isoglutaminyl synthase (glutamine-hydrolysing): MANAM107_09180; lipid II isoglutaminyl synthase (glutamine-hydrolysing): MANAM107_09170.
XTP <=> Xanthosine 5'-phosphate. XTP + H2O <=> Xanthosine 5'-phosphate + Diphosphate (R02720, EC 3.6.1.66). Catalysed by XTP/dITP diphosphohydrolase: MANAM107_19800.
Pantetheine <=> Pantetheine 4'-phosphate. ATP + Pantetheine <=> ADP + Pantetheine 4'-phosphate (R02971, EC 2.7.1.33). Catalysed by type I pantothenate kinase: coaA.
3-Mercaptolactate <=> Mercaptopyruvate. 3-Mercaptolactate + NAD+ <=> Mercaptopyruvate + NADH + H+ (R03104, EC 1.1.1.27). Catalysed by L-lactate dehydrogenase: ldh.
UDP-N-acetylmuramoyl-L-alanine <=> UDP-N-acetylmuramate. ATP + UDP-N-acetylmuramate + L-Alanine <=> ADP + Orthophosphate + UDP-N-acetylmuramoyl-L-alanine (R03193, EC 6.3.2.8). Catalysed by UDP-N-acetylmuramate--alanine ligase: murC (MANAM107_01090).
O-Acetyl-L-homoserine <=> L-Cystathionine. O-Acetyl-L-homoserine + L-Cysteine <=> L-Cystathionine + Acetate (R03217, EC 2.5.1.48). Catalysed by cystathionine gamma-synthase: metB.
Carbamate <=> Carbamoyl phosphate. ATP + Carbamate <=> ADP + Carbamoyl phosphate (R01395, EC 2.7.2.2). Catalysed by carbamate kinase: MANAM107_11590, MANAM107_24100.
D-Allose 6-phosphate <=> D-Allulose 6-phosphate (R09030, EC 5.3.1.6). Catalysed by ribose 5-phosphate isomerase B: MANAM107_02690, derI1.
L-Selenocysteine <=> L-Alanine + Hydrogen selenide. L-Selenocysteine + Reduced acceptor <=> Hydrogen selenide + L-Alanine + Acceptor (R03599, EC 4.4.1.16). Catalysed by cysteine desulfurase / selenocysteine lyase: sufS (MANAM107_00140).
Phylloquinone <=> Phylloquinol. Phylloquinone + NADH + H+ <=> Phylloquinol + NAD+ (R03816, EC 1.6.5.2). Catalysed by NAD(P)H dehydrogenase (quinone): MANAM107_07110, MANAM107_09940; NAD(P)H dehydrogenase (quinone): MANAM107_08090, MANAM107_23920.
Glutaminyl-tRNA <=> L-Glutamyl-tRNA(Gln). Glutaminyl-tRNA + L-Glutamate + Orthophosphate + ADP <=> L-Glutamyl-tRNA(Gln) + L-Glutamine + ATP + H2O (R03905, EC 6.3.5.7). Catalysed by aspartyl-tRNA(Asn)/glutamyl-tRNA(Gln) amidotransferase subunit A: gatA (MANAM107_19000); aspartyl-tRNA(Asn)/glutamyl-tRNA(Gln) amidotransferase subunit B: gatB (MANAM107_19010); aspartyl-tRNA(Asn)/glutamyl-tRNA(Gln) amidotransferase subunit C: gatC (MANAM107_18990).
Globoside <=> alpha-D-Galactosyl-(1->4)-beta-D-galactosyl-(1->4)-beta-D-glucosyl-(1<->1)-ceramide. alpha-D-Galactosyl-(1->4)-beta-D-galactosyl-(1->4)-beta-D-glucosyl-(1<->1)-ceramide + N-Acetyl-D-galactosamine <=> Globoside + H2O (R04184, EC 3.2.1.52). Catalysed by hexosaminidase: MANAM107_16880.
alpha-D-Galactosyl-(1->4)-beta-D-galactosyl-(1->4)-beta-D-glucosyl-(1<->1)-ceramide <=> Lactosylceramide. alpha-D-Galactosyl-(1->4)-beta-D-galactosyl-(1->4)-beta-D-glucosyl-(1<->1)-ceramide + H2O <=> D-Galactose + Lactosylceramide (R03618, EC 3.2.1.22). Catalysed by alpha-galactosidase: MANAM107_11500, galA.
N-Acetyl-D-galactosaminyl-(N-acetylneuraminyl)-D-galactosyl-D-glucosylceramide <=> GM3. N-Acetyl-D-galactosaminyl-(N-acetylneuraminyl)-D-galactosyl-D-glucosylceramide + H2O <=> GM3 + N-Acetyl-D-galactosamine (R04586, EC 3.2.1.52). Catalysed by hexosaminidase: MANAM107_16880.
GM3 <=> Lactosylceramide. Lactosylceramide + N-Acetylneuraminate <=> GM3 + H2O (R03491, EC 3.2.1.18). Catalysed by sialidase-1: MANAM107_19550.
L-Selenocysteine <=> L-Selenocystathionine. O-Phosphorylhomoserine + L-Selenocysteine <=> L-Selenocystathionine + Orthophosphate (R04944, EC 2.5.1.48). Catalysed by cystathionine gamma-synthase: metB.
L-Selenocystathionine <=> Selenohomocysteine. L-Selenocystathionine + H2O <=> Selenohomocysteine + Ammonia + Pyruvate (R04941, EC 4.4.1.13). Catalysed by cysteine-S-conjugate beta-lyase: MANAM107_09500.
Selenohomocysteine <=> L-Selenomethionine. Selenohomocysteine + 5-Methyltetrahydropteroyltri-L-glutamate <=> L-Selenomethionine + Tetrahydropteroyltri-L-glutamate (R09365, EC 2.1.1.14). Catalysed by 5-methyltetrahydropteroyltriglutamate--homocysteine methyltransferase: MANAM107_00920.
L-Selenomethionine <=> Selenomethionyl-tRNA(Met). ATP + L-Selenomethionine + tRNA(Met) <=> AMP + Diphosphate + Selenomethionyl-tRNA(Met) (R04773, EC 6.1.1.10). Catalysed by methionyl-tRNA synthetase: metG (MANAM107_07990).
L-Selenocysteine <=> L-Selenocystathionine. O-Succinyl-L-homoserine + L-Selenocysteine <=> L-Selenocystathionine + Succinate (R04946, EC 2.5.1.48). Catalysed by cystathionine gamma-synthase: metB.
GA2 <=> Lactosylceramide. GA2 + H2O <=> Lactosylceramide + N-Acetyl-D-galactosamine (R03492, EC 3.2.1.52). Catalysed by hexosaminidase: MANAM107_16880.
1D-chiro-Inositol <=> 1-Keto-D-chiro-inositol. 1D-chiro-Inositol + NAD+ <=> 1-Keto-D-chiro-inositol + NADH + H+ (R09951, EC 1.1.1.369). Catalysed by myo-inositol 2-dehydrogenase / D-chiro-inositol 1-dehydrogenase: MANAM107_17450.
scyllo-Inositol <=> 2,4,6/3,5-Pentahydroxycyclohexanone. scyllo-Inositol + NADP+ <=> 2,4,6/3,5-Pentahydroxycyclohexanone + NADPH + H+ (R09954, EC 1.1.1.-). Catalysed by scyllo-inositol 2-dehydrogenase (NADP+): yulF (MANAM107_18710).
Linamarin <=> Acetone cyanohydrin. Linamarin + H2O <=> Acetone cyanohydrin + beta-D-Glucose (R10040, EC 3.2.1.21). Catalysed by beta-glucosidase: MANAM107_13870.
(S)-2-Aminobutanoate <=> 2-Oxobutanoate. (S)-2-Aminobutanoate + 2-Oxoglutarate <=> 2-Oxobutanoate + L-Glutamate (R10991, EC 2.6.1.42). Catalysed by branched-chain amino acid aminotransferase: MANAM107_19120.
Isomaltose <=> D-Glucose. Isomaltose + H2O <=> alpha-D-Glucose + D-Glucose (R01718, EC 3.2.1.10). Catalysed by oligo-1,6-glucosidase: MANAM107_03640.
Daidzin <=> Daidzein. Daidzin + H2O <=> Daidzein + beta-D-Glucose (R13051, EC 3.2.1.21). Catalysed by beta-glucosidase: MANAM107_13870.
Acyl-[acyl-carrier protein] + Malonyl-[acyl-carrier protein] <=> 3-Oxoacyl-[acyl-carrier protein] + CO2 + Acyl-carrier protein (R02768, EC 2.3.1.179). Catalysed by 3-oxoacyl-[acyl-carrier-protein] synthase II: MANAM107_25940.

Other genes on the map:
atpB (MANAM107_17790): ATP synthase subunit a [K02108]
atpF (MANAM107_17810): ATP synthase subunit b [K02109]
atpE (MANAM107_17800): ATP synthase subunit c [K02110]
atpA (MANAM107_17830): ATP synthase subunit alpha [K02111; EC 7.1.2.2, 7.2.2.1]
atpD (MANAM107_17850): ATP synthase subunit beta [K02112; EC 7.1.2.2, 7.2.2.1]
atpH (MANAM107_17820): ATP synthase subunit delta [K02113]
atpC (MANAM107_17860): ATP synthase F1 subunit epsilon [K02114]
atpG (MANAM107_17840): ATP synthase gamma chain [K02115]
nagB (MANAM107_19710): glucosamine-6-phosphate deaminase [K02564; EC 3.5.99.6]
MANAM107_01160: cell division protein FtsI [K03587; EC 3.4.16.4]
ndh (MANAM107_20200): NADH dehydrogenase [K03885; EC 1.6.5.9]
MANAM107_11050: cell division protein FtsI [K05364]
MANAM107_15560: peptidase S13 [K07259; EC 3.4.16.4, 3.4.21.-]
MANAM107_19030: membrane protein [K16937; EC 1.8.5.2]
MANAM107_09640: hypothetical protein [K18479; EC 5.3.1.31]

The pathway described above: Metabolic pathways - Actinomyces capricornis
KEGG pathway acap01100

Modules complete in this genome:
Lysine biosynthesis, DAP dehydrogenase pathway, aspartate => lysine (M00526)
Valine/isoleucine biosynthesis, pyruvate => valine / 2-oxobutanoate => isoleucine (M00019)
Serine biosynthesis, glycerate-3P => serine (M00020)
Cysteine biosynthesis, serine => cysteine (M00021)
Shikimate pathway, phosphoenolpyruvate + erythrose-4P => chorismate (M00022)
Tryptophan biosynthesis, chorismate => tryptophan (M00023)
C10-C20 isoprenoid biosynthesis, bacteria (M00364)
C10-C20 isoprenoid biosynthesis, archaea (M00365)
Histidine biosynthesis, PRPP => histidine (M00026)
Ornithine biosynthesis, glutamate => ornithine (M00028)
De novo purine biosynthesis, PRPP + glutamine => IMP (M00048)
Adenine ribonucleotide biosynthesis, IMP => ADP,ATP (M00049)
Guanine ribonucleotide biosynthesis, IMP => GDP,GTP (M00050)
Deoxyribonucleotide biosynthesis, ADP/GDP/CDP/UDP => dATP/dGTP/dCTP/dUTP (M00053)
beta-Oxidation, acyl-CoA synthesis (M00086)
C1-unit interconversion, prokaryotes (M00140)
NADH:quinone oxidoreductase, prokaryotes (M00144)
Citrate cycle, first carbon oxidation, oxaloacetate => 2-oxoglutarate (M00010)
Citrate cycle, second carbon oxidation, 2-oxoglutarate => oxaloacetate (M00011)
Glycolysis, core module involving three-carbon compounds (M00002)
Pentose phosphate pathway (Pentose phosphate cycle) (M00004)
PRPP biosynthesis, ribose-5P => PRPP (M00005)
Pentose phosphate pathway, oxidative phase, glucose-6P => ribulose-5P (M00006)
Glycolysis (Embden-Meyerhof pathway), glucose => pyruvate (M00001)
Pentose phosphate pathway, non-oxidative phase, fructose-6P => ribose-5P (M00007)
Citrate cycle (TCA cycle, Krebs cycle) (M00009)
Proline biosynthesis, glutamate => proline (M00015)
Lysine biosynthesis, succinyl-DAP pathway, aspartate => lysine (M00016)
Methionine biosynthesis, aspartate => homoserine => methionine (M00017)
Threonine biosynthesis, aspartate => homoserine => threonine (M00018)
Coenzyme A biosynthesis, pantothenate => CoA (M00120)
C5 isoprenoid biosynthesis, non-mevalonate pathway (M00096)
UDP-Glc biosynthesis, Glc => UDP-Glc (M00549)
Glycine cleavage system (M00621)
Isoleucine biosynthesis, threonine => 2-oxobutanoate => isoleucine (M00570)
F-type ATPase, prokaryotes and chloroplasts (M00157)
Phosphate acetyltransferase-acetate kinase pathway, acetyl-CoA => acetate (M00579)
Leucine biosynthesis, 2-oxoisovalerate => 2-oxoisocaproate (M00432)
Fatty acid biosynthesis, elongation (M00083)
Pyruvate oxidation, pyruvate => acetyl-CoA (M00307)
Arginine biosynthesis, ornithine => arginine (M00844)
dTDP-L-Rha biosynthesis, Glc-1P => dTDP-L-Rha (M00793)
Lipoic acid biosynthesis, plants and bacteria, octanoyl-ACP => dihydrolipoyl-E2/H (M00881)
Proline degradation, proline => glutamate (M00970)
UDP-GlcNAc biosynthesis, prokaryotes, Fru-6P => UDP-GlcNAc (M00909)
Pyridoxal phosphate biosynthesis, R5P + glyceraldehyde-3P + glutamine => pyridoxal-P (M00916)
UDP-MurNAc biosynthesis, Fru-6P => UDP-MurNAc (M00995)
GDP-Man biosynthesis, Fru-6P => GDP-Man (M01000)

Related pathways:
Glycolysis / Gluconeogenesis; Citrate cycle (TCA cycle); Pentose phosphate pathway; Pentose and glucuronate interconversions; Fructose and mannose metabolism; Galactose metabolism; Ascorbate and aldarate metabolism; Fatty acid biosynthesis; Ubiquinone and other terpenoid-quinone biosynthesis; Oxidative phosphorylation; Arginine biosynthesis; Purine metabolism; Pyrimidine metabolism; Alanine, aspartate and glutamate metabolism; Glycine, serine and threonine metabolism; Monobactam biosynthesis; Cysteine and methionine metabolism; Valine, leucine and isoleucine degradation; Valine, leucine and isoleucine biosynthesis; Lysine biosynthesis; Lysine degradation; Arginine and proline metabolism; Carbapenem biosynthesis; Histidine metabolism; Tyrosine metabolism; Phenylalanine metabolism; Tryptophan metabolism; Phenylalanine, tyrosine and tryptophan biosynthesis; Novobiocin biosynthesis; beta-Alanine metabolism; Taurine and hypotaurine metabolism; Selenocompound metabolism; Cyanoamino acid metabolism; D-Amino acid metabolism; Glutathione metabolism; Starch and sucrose metabolism; Other glycan degradation; Other types of O-glycan biosynthesis; Mannose type O-glycan biosynthesis; Amino sugar and nucleotide sugar metabolism; Streptomycin biosynthesis; Polyketide sugar unit biosynthesis; Acarbose and validamycin biosynthesis; O-Antigen nucleotide sugar biosynthesis; O-Antigen repeat unit biosynthesis; Exopolysaccharide biosynthesis; Peptidoglycan biosynthesis; Teichoic acid biosynthesis; Glycerolipid metabolism; Inositol phosphate metabolism; Glycerophospholipid metabolism; Sphingolipid metabolism; Pyruvate metabolism; Glyoxylate and dicarboxylate metabolism; Propanoate metabolism; Butanoate metabolism; C5-Branched dibasic acid metabolism; One carbon pool by folate; Methane metabolism; Carbon fixation by Calvin cycle; Other carbon fixation pathways; Thiamine metabolism; Riboflavin metabolism; Vitamin B6 metabolism; Nicotinate and nicotinamide metabolism; Pantothenate and CoA biosynthesis; Biotin metabolism; Lipoic acid metabolism; Folate biosynthesis; Porphyrin metabolism; Terpenoid backbone biosynthesis; Nitrogen metabolism; Sulfur metabolism; Degradation of flavonoids; Biosynthesis of various plant secondary metabolites
